SRR9274875.asm1 (Gibbons-Lab/2021_microbiome_course_data): Iron uptake and metabolism
Organism: an organism or community that the file does not name
6 reactions and 3 genes.
The model file names no subsystems; reactions are grouped by the subsystem or pathway that their identifiers have in BiGG, VMH, KEGG or MetaCyc, so a group may be only a fragment of its pathway.

- ATP [cytosol] + Fe(III)dicitrate [periplasm] + H2O [cytosol] => ADP [cytosol] + Fe(III)dicitrate [cytosol] + H+ [cytosol] + Phosphate [cytosol]. Iron transport from ferric dicitrate via ABC system  periplasm, encoded by k141_14_180 or k141_45_31.
- 2 Citrate + Iron (Fe3+) <=> Fe(III)dicitrate in the cytosol. Ferric dicitrate chelation, spontaneous (no gene).
- Ferrypyoverdine P putida KT2440 specific [extracellular space] + H+ [periplasm] => Ferrypyoverdine P putida KT2440 specific [periplasm] + H+ [cytosol]. Ferrypioverdine  Pputida specific  Ton dependent transport, no gene assigned.
- 2 Ferrypyoverdine P putida KT2440 specific + Reduced pyrroloquinoline-quinone <=> 2 Fe2+ + 2 H+ + Pyrroloquinoline-quinone + 2 Pyoverdine P putida specific in the periplasm. Ferrypyoverdine  dissociation reduction  Pputida specific, no gene assigned.
- ATP [cytosol] + H2O [cytosol] + Pyoverdine P putida specific [periplasm] => ADP [cytosol] + H+ [cytosol] + Phosphate [cytosol] + Pyoverdine P putida specific [extracellular space]. Pyoverdine export system, encoded by k141_51_20.
- Iron (Fe3+) + Pyoverdine P putida specific <=> Ferrypyoverdine P putida KT2440 specific in the extracellular space. Ferripyoverdine complex formation  P putida KT2440 specific, spontaneous (no gene).